A KEGG organism pathway
Organism: Rhodococcus sp. M8-35 (Prokaryotes > Bacteria > Actinomycetota > Rhodococcus)
Projected from a reference pathway through KEGG orthologs, so not all of it need apply to this organism.
Only part of this genome's gene assignments is listed here.

Reactions
* 1-Hydroxymethylnaphthalene => 1-Naphthaldehyde. 1-Hydroxymethylnaphthalene + NAD+ <=> 1-Naphthaldehyde + NADH + H+ (R06917, EC 1.1.1.1). Catalysed by acetaldehyde dehydrogenase / alcohol dehydrogenase: adhE (QWU03_04485).
* (2-Naphthyl)methanol => 2-Naphthaldehyde. (2-Naphthyl)methanol + NAD+ <=> 2-Naphthaldehyde + NADH + H+ (R06927, EC 1.1.1.1). Catalysed by acetaldehyde dehydrogenase / alcohol dehydrogenase: adhE.

This pathway is Naphthalene degradation - Rhodococcus sp. M8-35.
KEGG pathway rhmz00626
Class: Metabolism > Xenobiotics biodegradation and metabolism
